bin72.mdl (vicru93/Community-scale-metabolic-modelling-in-AD): Arginine and proline metabolism
Organism: an organism or community that the file does not name
16 reactions and 18 genes.
The model file names no subsystems; reactions are grouped by the subsystem or pathway that their identifiers have in BiGG, VMH, KEGG or MetaCyc, so a group may be only a fragment of its pathway.

1. L-arginine carboxy-lyase (agmatine-forming) (rxn00405_c0), EC 4.1.1.19
   L-Arginine + H+ -> CO2 + Agmatine  (cytosol)
   Genes: bin72.fa_assembly.RAST.CDS.2781 and bin72.fa_assembly.RAST.CDS.2781_mRNA

2. Agmatine amidinohydrolase (rxn00858_c0), EC 3.5.3.11
   H2O + Agmatine -> Urea + Putrescine  (cytosol)
   Genes: bin72.fa_assembly.RAST.CDS.226 and bin72.fa_assembly.RAST.CDS.226_mRNA

3. carboxyspermidine:NADP+ oxidoreductase (rxn15947_c0), EC 1.5.1.-, 1.5.1.43
   NADPH + H+ + Putrescine + L-Aspartate4-semialdehyde <-> H2O + NADP + (2S)-2-amino-5-[(3-aminopropyl)amino]pentanoate  (cytosol)
   Genes: bin72.fa_assembly.RAST.CDS.1199_mRNA and bin72.fa_assembly.RAST.CDS.1199

4. 4-Aminobutyraldehyde:NAD+ oxidoreductase (rxn01459_c0), EC 1.2.1.3
   H2O + NADP + 4-Aminobutanal -> NADPH + 2 H+ + GABA  (cytosol)
   Genes: bin72.fa_assembly.RAST.CDS.629 and bin72.fa_assembly.RAST.CDS.488 and bin72.fa_assembly.RAST.CDS.629_mRNA and bin72.fa_assembly.RAST.CDS.488_mRNA

5. 4-aminobutanal:NAD+ 1-oxidoreductase (rxn01851_c0), EC 1.2.1.3, 1.2.1.-, 1.2.1.19
   H2O + NAD + 4-Aminobutanal -> NADH + 2 H+ + GABA  (cytosol)
   Genes: bin72.fa_assembly.RAST.CDS.629 and bin72.fa_assembly.RAST.CDS.488 and bin72.fa_assembly.RAST.CDS.629_mRNA and bin72.fa_assembly.RAST.CDS.488_mRNA

6. L-Ornithine:2-oxo-acid aminotransferase (rxn00467_c0), EC 2.6.1.13
   2-Oxoglutarate + Ornithine <-> L-Glutamate + L-Glutamate5-semialdehyde  (cytosol)
   Genes: bin72.fa_assembly.RAST.CDS.1843 and bin72.fa_assembly.RAST.CDS.1843_mRNA

7. Acetyl-CoA:L-glutamate N-acetyltransferase (rxn00192_c0), EC 2.3.1.1
   Acetyl-CoA + L-Glutamate -> CoA + H+ + N-Acetyl-L-glutamate  (cytosol)
   Genes: bin72.fa_assembly.RAST.CDS.1669_mRNA and bin72.fa_assembly.RAST.CDS.1669

8. ATP:L-glutamate 5-phosphotransferase (rxn00179_c0), EC 2.7.2.11
   ATP + L-Glutamate -> L-Glutamyl 5-phosphate + ADP  (cytosol)

9. L-glutamate-5-semialdehyde:NADP+ 5-oxidoreductase (phosphorylating) (rxn02373_c0), EC 1.2.1.41
   NADPH + H+ + L-Glutamyl 5-phosphate -> NADP + Phosphate + L-Glutamate5-semialdehyde  (cytosol)

10. L-Glutamate 5-semialdehyde:NAD+ oxidoreductase (rxn00183_c0), EC 1.2.1.88, 1.5.1.12
   H2O + NAD + L-Glutamate5-semialdehyde -> NADH + L-Glutamate + 2 H+  (cytosol)
   Genes: (bin72.fa_assembly.RAST.CDS.2082_mRNA and bin72.fa_assembly.RAST.CDS.2082) or bin72.fa_assembly.RAST.CDS.2082

11. L-glutamate 5-semialdehyde dehydratase (spontaneous) (rxn02374_c0)
   L-Glutamate5-semialdehyde -> H2O + H+ + 1-Pyrroline-5-carboxylate  (cytosol)

12. L-Proline:NAD+ 5-oxidoreductase (rxn00929_c0), EC 1.5.1.2
   NADH + 2 H+ + 1-Pyrroline-5-carboxylate -> NAD + L-Proline  (cytosol)

13. Carbamoyl-phosphate:L-ornithine carbamoyltransferase (rxn01019_c0), EC 2.1.3.3
   Ornithine + Carbamoylphosphate -> Phosphate + H+ + Citrulline  (cytosol)
   Genes: bin72.fa_assembly.RAST.CDS.1213 and bin72.fa_assembly.RAST.CDS.1213_mRNA

14. rxn05129 (rxn05129_c0)
   Phosphocreatine -> Phosphate + Creatinine  (cytosol)

15. L-ornithine carboxy-lyase (putrescine-forming) (rxn00470_c0), EC 4.1.1.17
   Ornithine + H+ -> CO2 + Putrescine  (cytosol)

16. 2,3-diketo-5-methylthio-1-phosphopentane degradation reaction (rxn08349_c0)
   3 H2O + 2 NAD + 2,3-diketo5-methylthio-1-phosphopentane -> 4-methylthio 2-oxobutyrate + 2 NADH + Phosphate + Formate + 4 H+  (cytosol)

Genes: bin72.fa_assembly.RAST.CDS.1669_mRNA, bin72.fa_assembly.RAST.CDS.1669, bin72.fa_assembly.RAST.CDS.2781, bin72.fa_assembly.RAST.CDS.2781_mRNA, bin72.fa_assembly.RAST.CDS.226, bin72.fa_assembly.RAST.CDS.226_mRNA, bin72.fa_assembly.RAST.CDS.629, bin72.fa_assembly.RAST.CDS.488, bin72.fa_assembly.RAST.CDS.629_mRNA, bin72.fa_assembly.RAST.CDS.488_mRNA, bin72.fa_assembly.RAST.CDS.1843, bin72.fa_assembly.RAST.CDS.1843_mRNA, bin72.fa_assembly.RAST.CDS.2082_mRNA, bin72.fa_assembly.RAST.CDS.2082, bin72.fa_assembly.RAST.CDS.1213, bin72.fa_assembly.RAST.CDS.1213_mRNA, bin72.fa_assembly.RAST.CDS.1199_mRNA, bin72.fa_assembly.RAST.CDS.1199